Cardiolipin Biosynthesis CL(a-13:0/a-25:0/i-16:0/a-25:0) (SMP0045119, PW046023)

Organism: Homo sapiens
Category: Disease

Description:
Cardiolipin (CL) is an important component of the inner mitochondrial membrane where it constitutes about 20% of the total lipid composition. It is essential for the optimal function of numerous enzymes that are involved in mitochondrial energy metabolism. (Wikipedia) Cardiolipin biosynthesis occurs mainly in the mitochondria, but there also exists an alternative synthesis route for CDP-diacylglycerol that takes place in the endoplasmic reticulum. This second route may supplement this pathway. All membrane-localized enzymes are coloured dark green in the image. First, dihydroxyacetone phosphate (or glycerone phosphate) from glycolysis is used by the cytosolic enzyme glycerol-3-phosphate dehydrogenase [NAD(+)] to synthesize sn-glycerol 3-phosphate. Second, the mitochondrial outer membrane enzyme glycerol-3-phosphate acyltransferase esterifies an acyl-group to the sn-1 position of sn-glycerol 3-phosphate to form 1-acyl-sn-glycerol 3-phosphate (lysophosphatidic acid or LPA). Third, the enzyme 1-acyl-sn-glycerol-3-phosphate acyltransferase converts LPA into phosphatidic acid (PA or 1,2-diacyl-sn-glycerol 3-phosphate) by esterifying an acyl-group to the sn-2 position of the glycerol backbone. PA is then transferred to the inner mitochondrial membrane to continue cardiolipin synthesis. Fourth, magnesium-dependent phosphatidate cytidylyltransferase catalyzes the conversion of PA into CDP-diacylglycerol. Fifth, CDP-diacylglycerol--glycerol-3-phosphate 3-phosphatidyltransferase synthesizes phosphatidylglycerophosphate (PGP). Sixth, phosphatidylglycerophosphatase and protein-tyrosine phosphatase dephosphorylates PGP to form phosphatidylglycerol (PG). Last, cardiolipin synthase catalyzes the synthesis of cardiolipin by transferring a phosphatidyl group from a second CDP-diacylglycerol to PG. It requires a divalent metal cation cofactor. Newly synthesized cardiolipins undergo remodeling, a process carried out by the enzyme tafazzin. A mutated tafazzin gene disrupts this post-synthetic remodeling and causes Barth syndrome (BTHS), an X-linked human disease (PMID: 16973164). BTHS patients seem to lack acyl specificity and consequently, many potential cardiolipin species can exist (PMID: 16226238).

Reactions:
1. NADH + Dihydroxyacetone phosphate + Hydrogen Ion => NAD + Glycerol 3-phosphate; catalyst: Glycerol-3-phosphate dehydrogenase [NAD(+)], cytoplasmic (GPD1)
2. Anteisotridecanoyl-CoA + Glycerol 3-phosphate => Coenzyme A + LPA(a-13:0/0:0); catalyst: Glycerol-3-phosphate acyltransferase 1, mitochondrial (GPAM)
3. Anteisopentacosanoyl-CoA + LPA(a-13:0/0:0) => Coenzyme A + PA(a-13:0/a-25:0); catalyst: 1-acyl-sn-glycerol-3-phosphate acyltransferase epsilon (AGPAT5)
4. Cytidine triphosphate + PA(a-13:0/a-25:0) => CDP-DG(a-13:0/a-25:0) + Pyrophosphate; catalyst: Phosphatidate cytidylyltransferase 2 (CDS2); EC 2.7.7.41
5. CDP-DG(a-13:0/a-25:0) + Glycerol 3-phosphate => PGP(a-13:0/a-25:0) + Cytidine monophosphate; catalyst: CDP-diacylglycerol--glycerol-3-phosphate 3-phosphatidyltransferase, mitochondrial (PGS1); EC 2.7.8.5
6. PGP(a-13:0/a-25:0) + Water => PG(a-13:0/a-25:0) + Phosphate; catalyst: Phosphatidylglycerophosphatase and protein-tyrosine phosphatase 1 (PTPMT1)
7. CDP-DG(i-16:0/a-25:0) + PG(a-13:0/a-25:0) => Cytidine monophosphate + CL(a-13:0/a-25:0/i-16:0/a-25:0); catalyst: Cardiolipin synthase (CRLS1)

Linked pathways:
Glycolysis via Dihydroxyacetone phosphate

Proteins:
Phosphatidate cytidylyltransferase 2 (CDS2, O95674); Cardiolipin synthase (CRLS1, Q9UJA2); CDP-diacylglycerol--glycerol-3-phosphate 3-phosphatidyltransferase, mitochondrial (PGS1, Q32NB8); Glycerol-3-phosphate acyltransferase 1, mitochondrial (GPAM, Q9HCL2); Glycerol-3-phosphate dehydrogenase [NAD(+)], cytoplasmic (GPD1, P21695); Phosphatidylglycerophosphatase and protein-tyrosine phosphatase 1 (PTPMT1, Q8WUK0); 1-acyl-sn-glycerol-3-phosphate acyltransferase epsilon (AGPAT5, Q9NUQ2)

Metabolites:
Anteisopentacosanoyl-CoA; Anteisotridecanoyl-CoA; CDP-DG(a-13:0/a-25:0); CDP-DG(i-16:0/a-25:0); CL(a-13:0/a-25:0/i-16:0/a-25:0); Coenzyme A; Cytidine monophosphate; Cytidine triphosphate; Dihydroxyacetone phosphate; Glycerol 3-phosphate; Hydrogen Ion; LPA(a-13:0/0:0); NAD; NADH; PA(a-13:0/a-25:0); PG(a-13:0/a-25:0); PGP(a-13:0/a-25:0); Phosphate; Pyrophosphate; Water

References:
PMID 16678169, PMID 21173190, PMID 22409430, PMID 18238778, PMID 16460752, PMID 24549054, PMID 7772607, PMID 14702039, PMID 17974005